MegaModel for ASV00125;seqs=240088;samples=1074 from 3 members (ModelSEED/MicrobiomeNotebooks): Peptide metabolism
Organism: an organism or community that the file does not name
15 reactions and 2 genes.
The model file names no subsystems; reactions are grouped by the subsystem or pathway that their identifiers have in BiGG, VMH, KEGG or MetaCyc, so a group may be only a fragment of its pathway.

1. Hydrolysis of L-alanyl-L-aspartate, EC 3.4.11.23
   L-alanyl-L-aspartate + H2O ⇌ L-alanine + L-aspartate  (cytosol)
   Genes: ASJ35_RS08910 or ASJ35_RS06195
   MetaNetX MNXR63966

2. Hydrolysis of L-alanyl-L-glutamine, EC 3.4.11.23
   L-alanyl-L-glutamine + H2O ⇌ L-alanine + L-glutamine  (cytosol)
   Genes: ASJ35_RS08910 or ASJ35_RS06195
   MetaNetX MNXR63967

3. Hydrolysis of L-alanyl-L-glutamate, EC 3.4.11.23
   L-alanyl-L-glutamate + H2O ⇌ L-alanine + L-glutamate  (cytosol)
   Genes: ASJ35_RS08910 or ASJ35_RS06195
   MetaNetX MNXR46338

4. Hydrolysis of L-alanylglycine, EC 3.4.11.23
   L-alanylglycine + H2O ⇌ L-alanine + Glycine  (cytosol)
   Genes: ASJ35_RS08910 or ASJ35_RS06195
   MetaNetX MNXR63968

5. Hydrolysis of L-alanyl-L-histidine, EC 3.4.11.23
   L-alanyl-L-histidine + H2O ⇌ L-histidine + L-alanine  (cytosol)
   Genes: ASJ35_RS08910 or ASJ35_RS06195
   MetaNetX MNXR63969

6. Hydrolysis of L-alanyl-L-leucine, EC 3.4.11.23
   L-alanyl-L-leucine + H2O ⇌ L-leucine + L-alanine  (cytosol)
   Genes: ASJ35_RS08910 or ASJ35_RS06195
   MetaNetX MNXR14387

7. Hydrolysis of L-alanyl-L-threonine, EC 3.4.11.23
   L-alanyl-L-threonine + H2O ⇌ L-threonine + L-alanine  (cytosol)
   Genes: ASJ35_RS08910 or ASJ35_RS06195
   MetaNetX MNXR80879

8. Hydrolysis of L-methionyl-L-alanine, EC 3.4.11.23
   L-methionyl-L-alanine + H2O ⇌ L-alanine + L-methionine  (cytosol)
   Genes: ASJ35_RS08910 or ASJ35_RS06195
   MetaNetX MNXR80876

9. Hydrolysis of Glycyl-L-methionine, EC 3.4.11.23
   Glycyl-L-methionine + H2O ⇌ Glycine + L-methionine  (cytosol)
   Genes: ASJ35_RS08910 or ASJ35_RS06195
   MetaNetX MNXR63965

10. Hydrolysis of Glycyl-L-asparagine, EC 3.4.11.23
   Glycyl-L-asparagine + H2O ⇌ L-asparagine + Glycine  (cytosol)
   Genes: ASJ35_RS08910 or ASJ35_RS06195
   MetaNetX MNXR63971

11. Hydrolysis of Glycyl-L-aspartate, EC 3.4.11.23
   Glycyl-L-aspartate + H2O ⇌ L-aspartate + Glycine  (cytosol)
   Genes: ASJ35_RS08910 or ASJ35_RS06195
   MetaNetX MNXR63975

12. Hydrolysis of Glycyl-L-glutamine, EC 3.4.11.23
   Glycyl-L-glutamine + H2O ⇌ L-glutamine + Glycine  (cytosol)
   Genes: ASJ35_RS08910 or ASJ35_RS06195
   MetaNetX MNXR63972

13. Hydrolysis of Glycyl-L-glutamate, EC 3.4.11.23
   Glycyl-L-glutamate + H2O ⇌ L-glutamate + Glycine  (cytosol)
   Genes: ASJ35_RS08910 or ASJ35_RS06195
   MetaNetX MNXR63973

14. Hydrolysis of Glycyl-L-tyrosine, EC 3.4.11.23
   Glycyl-L-tyrosine + H2O ⇌ L-tyrosine + Glycine  (cytosol)
   Genes: ASJ35_RS08910 or ASJ35_RS06195
   MetaNetX MNXR29607

15. Gly-Cys aminopeptidase
   Gly-Cys + H2O → L-cysteine + Glycine  (cytosol)
   Genes: ASJ35_RS08910 or ASJ35_RS06195
   MetaNetX MNXR29604